A KEGG organism pathway
Organism: Microbacterium protaetiae (Prokaryotes > Bacteria > Actinomycetota > Microbacterium) (part 2 of 7)
The steps and any description are KEGG's general ones. This genome's genes are matched to them by orthology.

Reaction sequence 12 (genes listed for only part of it)
(2) 2-Methylcitrate <=> 2-Methyl-trans-aconitate. Reaction R11263. No gene is listed for this step.
(3) 2-Methyl-trans-aconitate <=> (Z)-But-2-ene-1,2,3-tricarboxylate. Reaction R11264. No gene is listed for this step.
* Alternative to steps 2-3: 2-Methylcitrate <=> (Z)-But-2-ene-1,2,3-tricarboxylate. 2-Methylcitrate <=> (Z)-But-2-ene-1,2,3-tricarboxylate + H2O (R04424, EC 4.2.1.79). Catalysed by 2-methylcitrate dehydratase: ET475_03615.
(4) (Z)-But-2-ene-1,2,3-tricarboxylate <=> (2S,3R)-3-Hydroxybutane-1,2,3-tricarboxylate. (2S,3R)-3-Hydroxybutane-1,2,3-tricarboxylate <=> (Z)-But-2-ene-1,2,3-tricarboxylate + H2O (R04425, EC 4.2.1.99). Catalysed by aconitate hydratase A / 2-methylisocitrate dehydratase: ET475_09475, acnA.
(5) (2S,3R)-3-Hydroxybutane-1,2,3-tricarboxylate <=> Succinate. (2S,3R)-3-Hydroxybutane-1,2,3-tricarboxylate <=> Pyruvate + Succinate (R00409, EC 4.1.3.30). Catalysed by isocitrate/methylisocitrate lyase: aceA (ET475_11255); methylisocitrate lyase: prpB (ET475_03610).
(6) Succinate <=> Fumarate. Reaction R02164 (ET475_01670, ET475_01675, sdhC, ET475_01665), as in step 8 of reaction sequence 2.
(7) Fumarate <=> (S)-Malate. Reaction R01082 (ET475_13725), as in step 9 of reaction sequence 2.
(8) (S)-Malate <=> Oxaloacetate. Reaction R00342 (ET475_07995), as in step 10 of reaction sequence 2. Alternatively: Reaction R00361 (mqo), as in step 10 of reaction sequence 2.

Reaction sequence 13
(1) Acetyl-CoA <=> Acetoacetyl-CoA. Reaction R00238 (ET475_14595, ET475_03625, ET475_15815), as in step 28 of reaction sequence 1.
(2) Acetoacetyl-CoA + Acetyl-CoA <=> (S)-3-Hydroxy-3-methylglutaryl-CoA. (S)-3-Hydroxy-3-methylglutaryl-CoA + CoA <=> Acetyl-CoA + H2O + Acetoacetyl-CoA (R01978, EC 2.3.3.10). Catalysed by hydroxymethylglutaryl-CoA synthase: ET475_11195.
(3) (S)-3-Hydroxy-3-methylglutaryl-CoA <=> (R)-Mevalonate. (R)-Mevalonate + CoA + 2 NADP+ <=> (S)-3-Hydroxy-3-methylglutaryl-CoA + 2 NADPH + 2 H+ (R02082, EC 1.1.1.34). Catalysed by hydroxymethylglutaryl-CoA reductase (NADPH): ET475_11190.
(4) (R)-Mevalonate <=> (R)-5-Phosphomevalonate. ATP + (R)-Mevalonate <=> ADP + (R)-5-Phosphomevalonate (R02245, EC 2.7.1.36). Catalysed by mevalonate kinase: mvk (ET475_11170).
(5) (R)-5-Phosphomevalonate <=> (R)-5-Diphosphomevalonate. ATP + (R)-5-Phosphomevalonate <=> ADP + (R)-5-Diphosphomevalonate (R03245, EC 2.7.4.2). Catalysed by phosphomevalonate kinase: ET475_11180.
(6) (R)-5-Diphosphomevalonate <=> Isopentenyl diphosphate. ATP + (R)-5-Diphosphomevalonate <=> ADP + Orthophosphate + Isopentenyl diphosphate + CO2 (R01121, EC 4.1.1.33). Catalysed by diphosphomevalonate decarboxylase: mvaD (ET475_11175).
(7) Isopentenyl diphosphate <=> Dimethylallyl diphosphate (R01123, EC 5.3.3.2). Catalysed by isopentenyl-diphosphate Delta-isomerase: ET475_11185.

Reaction sequence 14
(1) D-Fructose 6-phosphate <=> D-Glucosamine 6-phosphate. L-Glutamine + D-Fructose 6-phosphate <=> L-Glutamate + D-Glucosamine 6-phosphate (R00768, EC 2.6.1.16). Catalysed by glutamine---fructose-6-phosphate transaminase (isomerizing): glmS (ET475_02715).
(2) D-Glucosamine 6-phosphate <=> alpha-D-Glucosamine 1-phosphate. alpha-D-Glucosamine 1-phosphate <=> D-Glucosamine 6-phosphate (R02060, EC 5.4.2.10). Catalysed by phosphoglucosamine mutase: ET475_02735.
(3) alpha-D-Glucosamine 1-phosphate <=> N-Acetyl-alpha-D-glucosamine 1-phosphate. Acetyl-CoA + alpha-D-Glucosamine 1-phosphate <=> CoA + N-Acetyl-alpha-D-glucosamine 1-phosphate (R05332, EC 2.3.1.157). Catalysed by bifunctional UDP-N-acetylglucosamine pyrophosphorylase / glucosamine-1-phosphate N-acetyltransferase: glmU (ET475_13365).
(4) N-Acetyl-alpha-D-glucosamine 1-phosphate <=> UDP-N-acetyl-alpha-D-glucosamine. UTP + N-Acetyl-alpha-D-glucosamine 1-phosphate <=> Diphosphate + UDP-N-acetyl-alpha-D-glucosamine (R00416, EC 2.7.7.23). Catalysed by bifunctional UDP-N-acetylglucosamine pyrophosphorylase / glucosamine-1-phosphate N-acetyltransferase: glmU.
(5) UDP-N-acetyl-alpha-D-glucosamine <=> UDP-N-acetyl-3-(1-carboxyvinyl)-D-glucosamine. Phosphoenolpyruvate + UDP-N-acetyl-alpha-D-glucosamine <=> UDP-N-acetyl-3-(1-carboxyvinyl)-D-glucosamine + Orthophosphate (R00660, EC 2.5.1.7). Catalysed by UDP-N-acetylglucosamine 1-carboxyvinyltransferase: murA (ET475_14760).
(6) UDP-N-acetyl-3-(1-carboxyvinyl)-D-glucosamine <=> UDP-N-acetylmuramate. UDP-N-acetylmuramate + NAD+ <=> UDP-N-acetyl-3-(1-carboxyvinyl)-D-glucosamine + NADH + H+ (R03191, EC 1.3.1.98). Catalysed by UDP-N-acetylmuramate dehydrogenase: ET475_11220. Alternatively: UDP-N-acetylmuramate + NADP+ <=> UDP-N-acetyl-3-(1-carboxyvinyl)-D-glucosamine + NADPH + H+ (R03192, EC 1.3.1.98). Catalysed by UDP-N-acetylmuramate dehydrogenase: ET475_11220.

Reaction sequence 15
(1) Acetyl-CoA + Oxaloacetate <=> Citrate. Reaction R00351 (ET475_14120, ET475_14205, ET475_14210, ET475_03605), as in step 1 of reaction sequence 2.
(2) Citrate <=> cis-Aconitate. Reaction R01325 (ET475_09475, acnA), as in step 2 of reaction sequence 2.
(3) cis-Aconitate <=> Isocitrate. Reaction R01900 (ET475_09475, acnA), as in step 2 of reaction sequence 2.
(4) Isocitrate <=> Glyoxylate. Isocitrate <=> Succinate + Glyoxylate (R00479, EC 4.1.3.1). Catalysed by isocitrate/methylisocitrate lyase: aceA.
(5) Acetyl-CoA + Glyoxylate <=> (S)-Malate. (S)-Malate + CoA <=> Acetyl-CoA + H2O + Glyoxylate (R00472, EC 2.3.3.9). Catalysed by malate synthase: aceB (ET475_11250).
(6) (S)-Malate <=> Oxaloacetate. Reaction R00342 (ET475_07995), as in step 10 of reaction sequence 2.

Reaction sequence 16
(1) L-Aspartate <=> 4-Phospho-L-aspartate. Reaction R00480 (ET475_01495), as in step 1 of reaction sequence 8.
(2) 4-Phospho-L-aspartate <=> L-Aspartate 4-semialdehyde. Reaction R02291 (ET475_01490), as in step 2 of reaction sequence 8.
(3) L-Aspartate 4-semialdehyde <=> L-Homoserine. L-Homoserine + NAD+ <=> L-Aspartate 4-semialdehyde + NADH + H+ (R01773, EC 1.1.1.3). Catalysed by homoserine dehydrogenase: ET475_12470. Alternatively: L-Homoserine + NADP+ <=> L-Aspartate 4-semialdehyde + NADPH + H+ (R01775, EC 1.1.1.3). Catalysed by homoserine dehydrogenase: ET475_12470.
(4) L-Homoserine <=> O-Phospho-L-homoserine. ATP + L-Homoserine <=> ADP + O-Phospho-L-homoserine (R01771, EC 2.7.1.39). Catalysed by homoserine kinase: ET475_12480.
(5) O-Phospho-L-homoserine <=> L-Threonine. O-Phospho-L-homoserine + H2O <=> L-Threonine + Orthophosphate (R01466, EC 4.2.3.1). Catalysed by threonine synthase: ET475_12475.

Reaction sequence 17
(1) UDP <=> dUDP. Reaction R02018 (nrdE, nrdF), as in step 7 of reaction sequence 10.
(2) dUDP <=> dUTP. Reaction R02331 (ET475_16655), as in step 8 of reaction sequence 10.
(3) dUTP <=> dUMP. dUTP + H2O <=> dUMP + Diphosphate (R02100, EC 3.6.1.23). Catalysed by dUTP diphosphatase: ET475_15850.
(4) dUMP <=> dTMP. dUMP + 5,10-Methylenetetrahydrofolate <=> Dihydrofolate + dTMP (R02101, EC 2.1.1.45). Catalysed by thymidylate synthase: ET475_12870.
(5) dTMP <=> dTDP. ATP + dTMP <=> ADP + dTDP (R02094, EC 2.7.4.9). Catalysed by dTMP kinase: ET475_01390.
(6) dTDP <=> dTTP. ATP + dTDP <=> ADP + dTTP (R02093, EC 2.7.4.6). Catalysed by nucleoside-diphosphate kinase: ET475_16655.

Reaction sequence 18
(1) Ammonia <=> L-Glutamine. ATP + L-Glutamate + Ammonia <=> ADP + Orthophosphate + L-Glutamine (R00253, EC 6.3.1.2). Catalysed by glutamine synthetase: glnA (ET475_15955), glnA (ET475_15970).
(2) L-Glutamine <=> Carbamoyl phosphate. 2 ATP + L-Glutamine + HCO3- + H2O <=> 2 ADP + Orthophosphate + L-Glutamate + Carbamoyl phosphate (R00575, EC 6.3.5.5). Catalysed by carbamoyl-phosphate synthase large subunit: carB (ET475_15460); carbamoyl-phosphate synthase small subunit: carA (ET475_15465).
(3) Carbamoyl phosphate <=> L-Citrulline. Carbamoyl phosphate + L-Ornithine <=> Orthophosphate + L-Citrulline (R01398, EC 2.1.3.3). Catalysed by ornithine carbamoyltransferase: argF (ET475_13140).
(4) L-Citrulline <=> N-(L-Arginino)succinate. ATP + L-Citrulline + L-Aspartate <=> AMP + Diphosphate + N-(L-Arginino)succinate (R01954, EC 6.3.4.5). Catalysed by argininosuccinate synthase: argG (ET475_06995).
(5) N-(L-Arginino)succinate <=> L-Arginine. N-(L-Arginino)succinate <=> Fumarate + L-Arginine (R01086, EC 4.3.2.1). Catalysed by argininosuccinate lyase: argH (ET475_13150).
(6) L-Arginine <=> CO2 + Ammonia. L-Arginine + 2 H2O <=> L-Ornithine + CO2 + 2 Ammonia (R13308, EC 3.5.3.27). Catalysed by arginine dihydrolase: ET475_03330.

Reaction sequence 19
(1) L-Glutamate <=> N-Acetyl-L-glutamate. Acetyl-CoA + L-Glutamate <=> CoA + N-Acetyl-L-glutamate (R00259, EC 2.3.1.1). Catalysed by amino-acid N-acetyltransferase: ET475_08515; glutamate N-acetyltransferase / amino-acid N-acetyltransferase: argJ (ET475_13125).
(2) N-Acetyl-L-glutamate <=> N-Acetyl-L-glutamate 5-phosphate. ATP + N-Acetyl-L-glutamate <=> ADP + N-Acetyl-L-glutamate 5-phosphate (R02649, EC 2.7.2.8). Catalysed by acetylglutamate kinase: argB (ET475_13130).
(3) N-Acetyl-L-glutamate 5-phosphate <=> N-Acetyl-L-glutamate 5-semialdehyde. N-Acetyl-L-glutamate 5-semialdehyde + Orthophosphate + NADP+ <=> N-Acetyl-L-glutamate 5-phosphate + NADPH + H+ (R03443, EC 1.2.1.38). Catalysed by N-acetyl-gamma-glutamyl-phosphate reductase: ET475_13120.
(4) N-Acetyl-L-glutamate 5-semialdehyde <=> N-Acetylornithine. N-Acetylornithine + 2-Oxoglutarate <=> N-Acetyl-L-glutamate 5-semialdehyde + L-Glutamate (R02283, EC 2.6.1.11). Catalysed by acetylornithine/N-succinyldiaminopimelate aminotransferase: ET475_13135.
(5) N-Acetylornithine <=> L-Ornithine. N-Acetylornithine + L-Glutamate <=> L-Ornithine + N-Acetyl-L-glutamate (R02282, EC 2.3.1.35). Catalysed by glutamate N-acetyltransferase / amino-acid N-acetyltransferase: argJ.

Reaction sequence 20
(1) IMP <=> Xanthosine 5'-phosphate. IMP + NAD+ + H2O <=> Xanthosine 5'-phosphate + NADH + H+ (R01130, EC 1.1.1.205). Catalysed by IMP dehydrogenase: ET475_02640, guaB (ET475_02645).
(2) Xanthosine 5'-phosphate <=> GMP. ATP + Xanthosine 5'-phosphate + Ammonia <=> AMP + Diphosphate + GMP (R01230, EC 6.3.5.2). Catalysed by GMP synthase (glutamine-hydrolysing): guaA (ET475_02620), ET475_05475. Alternatively: ATP + Xanthosine 5'-phosphate + L-Glutamine + H2O <=> AMP + Diphosphate + GMP + L-Glutamate (R01231, EC 6.3.5.2). Catalysed by GMP synthase (glutamine-hydrolysing): guaA, ET475_05475.
(3) GMP <=> GDP. ATP + GMP <=> ADP + GDP (R00332, EC 2.7.4.8). Catalysed by guanylate kinase: ET475_15450.
(4) GDP <=> GTP. ATP + GDP <=> ADP + GTP (R00330, EC 2.7.4.6). Catalysed by nucleoside-diphosphate kinase: ET475_16655.

Reaction sequence 21
(1) UMP <=> UDP. ATP + UMP <=> ADP + UDP (R00158, EC 2.7.4.22). Catalysed by uridylate kinase: ET475_15020.
(2) UDP <=> UTP. ATP + UDP <=> ADP + UTP (R00156, EC 2.7.4.6). Catalysed by nucleoside-diphosphate kinase: ET475_16655.
(3) UTP <=> CTP. ATP + UTP + Ammonia <=> ADP + Orthophosphate + CTP (R00571, EC 6.3.4.2). Catalysed by CTP synthase: ET475_13220. Alternatively: ATP + UTP + L-Glutamine + H2O <=> ADP + Orthophosphate + CTP + L-Glutamate (R00573, EC 6.3.4.2). Catalysed by CTP synthase: ET475_13220.
(4) CTP <=> CDP. ATP + CDP <=> ADP + CTP (R00570, EC 2.7.4.6). Catalysed by nucleoside-diphosphate kinase: ET475_16655.

Reaction sequence 22
(1) D-Glucuronate <=> D-Fructuronate (R01482, EC 5.3.1.12). Catalysed by glucuronate isomerase: uxaC (ET475_02150), uxaC (ET475_07775).
(2) D-Fructuronate <=> D-Mannonate. D-Mannonate + NAD+ <=> D-Fructuronate + NADH + H+ (R02454, EC 1.1.1.57). Catalysed by fructuronate reductase: ET475_02190, ET475_07770.
(3) D-Mannonate <=> 2-Dehydro-3-deoxy-D-gluconate. D-Mannonate <=> 2-Dehydro-3-deoxy-D-gluconate + H2O (R05606, EC 4.2.1.8). Catalysed by mannonate dehydratase: ET475_02155, ET475_06880, ET475_07765.
(4) 2-Dehydro-3-deoxy-D-gluconate <=> 2-Dehydro-3-deoxy-6-phospho-D-gluconate. ATP + 2-Dehydro-3-deoxy-D-gluconate <=> ADP + 2-Dehydro-3-deoxy-6-phospho-D-gluconate (R01541, EC 2.7.1.45). Catalysed by 2-dehydro-3-deoxygluconokinase: ET475_09845.
(5) 2-Dehydro-3-deoxy-6-phospho-D-gluconate <=> Pyruvate + D-Glyceraldehyde 3-phosphate. 2-Dehydro-3-deoxy-6-phospho-D-gluconate <=> D-Glyceraldehyde 3-phosphate + Pyruvate (R05605, EC 4.1.2.14). Catalysed by 2-dehydro-3-deoxyphosphogluconate aldolase / (4S)-4-hydroxy-2-oxoglutarate aldolase: ET475_02710.

Reaction sequence 23
(1) L-Aspartate <=> Iminoaspartate. L-Aspartate + Oxygen <=> Iminoaspartate + Hydrogen peroxide (R00481, EC 1.4.3.16). Catalysed by L-aspartate oxidase: nadB (ET475_13980).
(2) Iminoaspartate <=> Quinolinate. Quinolinate + 2 H2O + Orthophosphate <=> Iminoaspartate + Glycerone phosphate (R04292, EC 2.5.1.72). Catalysed by quinolinate synthase: nadA (ET475_13985).
(3) Quinolinate <=> Nicotinate D-ribonucleotide. Nicotinate D-ribonucleotide + Diphosphate + CO2 <=> Quinolinate + 5-Phospho-alpha-D-ribose 1-diphosphate (R03348, EC 2.4.2.19). Catalysed by nicotinate-nucleotide pyrophosphorylase (carboxylating): ET475_13975.
(4) Nicotinate D-ribonucleotide <=> Deamino-NAD+. ATP + Nicotinate D-ribonucleotide <=> Diphosphate + Deamino-NAD+ (R03005, EC 2.7.7.18). Catalysed by nicotinate-nucleotide adenylyltransferase: ET475_16605.
(5) Deamino-NAD+ <=> NAD+. ATP + Deamino-NAD+ + L-Glutamine + H2O <=> AMP + Diphosphate + NAD+ + L-Glutamate (R00257, EC 6.3.5.1). Catalysed by NAD+ synthase (glutamine-hydrolysing): ET475_10540.

Reaction sequence 24
(1) Pantothenate <=> D-4'-Phosphopantothenate. ATP + Pantothenate <=> ADP + D-4'-Phosphopantothenate (R03018, EC 2.7.1.33). Catalysed by type I pantothenate kinase: ET475_02720.
(2) D-4'-Phosphopantothenate <=> (R)-4'-Phosphopantothenoyl-L-cysteine. CTP + D-4'-Phosphopantothenate + L-Cysteine <=> CMP + Diphosphate + (R)-4'-Phosphopantothenoyl-L-cysteine (R04231, EC 6.3.2.5). Catalysed by phosphopantothenoylcysteine decarboxylase / phosphopantothenate---cysteine ligase: coaBC (ET475_09175).
(3) (R)-4'-Phosphopantothenoyl-L-cysteine <=> Pantetheine 4'-phosphate. (R)-4'-Phosphopantothenoyl-L-cysteine <=> Pantetheine 4'-phosphate + CO2 (R03269, EC 4.1.1.36). Catalysed by phosphopantothenoylcysteine decarboxylase / phosphopantothenate---cysteine ligase: coaBC.
(4) Pantetheine 4'-phosphate <=> Dephospho-CoA. ATP + Pantetheine 4'-phosphate <=> Diphosphate + Dephospho-CoA (R03035, EC 2.7.7.3). Catalysed by pantetheine-phosphate adenylyltransferase: ET475_14800.
(5) Dephospho-CoA <=> CoA. ATP + Dephospho-CoA <=> ADP + CoA (R00130, EC 2.7.1.24). Catalysed by dephospho-CoA kinase: ET475_17330.

Reaction sequence 25
(1) IMP <=> N6-(1,2-Dicarboxyethyl)-AMP. GTP + IMP + L-Aspartate <=> GDP + Orthophosphate + N6-(1,2-Dicarboxyethyl)-AMP (R01135, EC 6.3.4.4). Catalysed by adenylosuccinate synthase: ET475_07015.
(2) N6-(1,2-Dicarboxyethyl)-AMP <=> AMP. N6-(1,2-Dicarboxyethyl)-AMP <=> Fumarate + AMP (R01083, EC 4.3.2.2). Catalysed by adenylosuccinate lyase: ET475_06005.
(3) AMP <=> ADP. ATP + AMP <=> 2 ADP (R00127, EC 2.7.4.3). Catalysed by adenylate kinase: ET475_02810.
(4) ADP <=> ATP. ATP + NDP <=> ADP + Nucleoside triphosphate (R00331, EC 2.7.4.6). Catalysed by nucleoside-diphosphate kinase: ET475_16655.

Reaction sequence 26
(1) Tetrahydrofolate <=> 5,10-Methylenetetrahydrofolate. 5,10-Methylenetetrahydrofolate + Glycine + H2O <=> Tetrahydrofolate + L-Serine (R00945, EC 2.1.2.1). Catalysed by glycine hydroxymethyltransferase: ET475_02235.
(2) 5,10-Methylenetetrahydrofolate <=> 5,10-Methenyltetrahydrofolate. 5,10-Methylenetetrahydrofolate + NADP+ <=> 5,10-Methenyltetrahydrofolate + NADPH (R01220, EC 1.5.1.5). Catalysed by methylenetetrahydrofolate dehydrogenase (NADP+) / methenyltetrahydrofolate cyclohydrolase: ET475_02230.
(3) 5,10-Methenyltetrahydrofolate <=> 10-Formyltetrahydrofolate. 5,10-Methenyltetrahydrofolate + H2O <=> 10-Formyltetrahydrofolate + H+ (R01655, EC 3.5.4.9). Catalysed by methylenetetrahydrofolate dehydrogenase (NADP+) / methenyltetrahydrofolate cyclohydrolase: ET475_02230.
(4) 10-Formyltetrahydrofolate <=> Tetrahydrofolate. Tetrahydrofolate + Formate + ATP <=> ADP + Orthophosphate + 10-Formyltetrahydrofolate (R00943, EC 6.3.4.3). Catalysed by formate--tetrahydrofolate ligase: ET475_07810.

Reaction sequence 27
(1) alpha-D-Glucose <=> alpha-D-Glucose 6-phosphate. Reaction R01786 (ET475_04735, ET475_02290), as in step 1 of reaction sequence 5. Alternatively: Reaction R02189 (ET475_15980), as in step 1 of reaction sequence 5.
(2) alpha-D-Glucose 6-phosphate <=> D-Glucose 1-phosphate. D-Glucose 1-phosphate <=> alpha-D-Glucose 6-phosphate (R00959, EC 5.4.2.2). Catalysed by phosphoglucomutase: ET475_09855.
(3) D-Glucose 1-phosphate <=> UDP-glucose. UTP + D-Glucose 1-phosphate <=> Diphosphate + UDP-glucose (R00289, EC 2.7.7.9). Catalysed by UTP--glucose-1-phosphate uridylyltransferase: galU (ET475_12565).

Reaction sequence 28
(1) Glycine + Lipoylprotein <=> [Protein]-S8-aminomethyldihydrolipoyllysine + CO2 (R03425, EC 1.4.4.2). Catalysed by glycine cleavage system P protein (glycine dehydrogenase): gcvP (ET475_14025).
(2) [Protein]-S8-aminomethyldihydrolipoyllysine + Tetrahydrofolate <=> Dihydrolipoylprotein + 5,10-Methylenetetrahydrofolate + Ammonia (R04125, EC 2.1.2.10). Catalysed by glycine cleavage system T protein (aminomethyltransferase): ET475_14015.
(3) Dihydrolipoylprotein <=> Lipoylprotein. Dihydrolipoylprotein + NAD+ <=> Lipoylprotein + NADH + H+ (R03815, EC 1.8.1.4). Catalysed by dihydrolipoyl dehydrogenase: lpdA.
(4) From the substrate of step 2: Glycine + Tetrahydrofolate <=> Ammonia + 5,10-Methylenetetrahydrofolate. Glycine + Tetrahydrofolate + NAD+ <=> 5,10-Methylenetetrahydrofolate + Ammonia + CO2 + NADH + H+ (R01221, EC 1.4.1.27). Catalysed by glycine cleavage system P protein (glycine dehydrogenase): gcvP; dihydrolipoyl dehydrogenase: lpdA; glycine cleavage system T protein (aminomethyltransferase): ET475_14015; glycine cleavage system H protein: gcvH (ET475_14020).

Reaction sequence 29
(1) D-Galactose <=> alpha-D-Galactose (R10619, EC 5.1.3.3). Catalysed by aldose 1-epimerase: ET475_10175.
(2) alpha-D-Galactose <=> alpha-D-Galactose 1-phosphate. ATP + alpha-D-Galactose <=> ADP + alpha-D-Galactose 1-phosphate (R01092, EC 2.7.1.6). Catalysed by galactokinase: galK (ET475_09755).
(3) alpha-D-Galactose 1-phosphate + UDP-glucose <=> UDP-alpha-D-galactose + D-Glucose 1-phosphate. UDP-glucose + alpha-D-Galactose 1-phosphate <=> D-Glucose 1-phosphate + UDP-alpha-D-galactose (R00955, EC 2.7.7.12). Catalysed by UDPglucose--hexose-1-phosphate uridylyltransferase: galT (ET475_09760).
(4) UDP-alpha-D-galactose <=> UDP-glucose. UDP-glucose <=> UDP-alpha-D-galactose (R00291, EC 5.1.3.2). Catalysed by UDP-glucose 4-epimerase: galE (ET475_09835).

Reaction sequence 30
(1) 3-Methyl-2-oxobutanoic acid + Acetyl-CoA <=> alpha-Isopropylmalate. alpha-Isopropylmalate + CoA <=> Acetyl-CoA + 3-Methyl-2-oxobutanoic acid + H2O (R01213, EC 2.3.3.13). Catalysed by 2-isopropylmalate synthase: ET475_00025, leuA (ET475_16135).
(2) alpha-Isopropylmalate => (2R,3S)-3-Isopropylmalate. alpha-Isopropylmalate <=> 2-Isopropylmaleate + H2O (R03968, EC 4.2.1.33). Catalysed by 3-isopropylmalate/(R)-2-methylmalate dehydratase large subunit: leuC (ET475_14750); 3-isopropylmalate/(R)-2-methylmalate dehydratase small subunit: leuD (ET475_14755). Then: (2R,3S)-3-Isopropylmalate <=> 2-Isopropylmaleate + H2O (R04001, EC 4.2.1.33). Catalysed by 3-isopropylmalate/(R)-2-methylmalate dehydratase large subunit: leuC; 3-isopropylmalate/(R)-2-methylmalate dehydratase small subunit: leuD.
(3) (2R,3S)-3-Isopropylmalate <=> 4-Methyl-2-oxopentanoate. (2R,3S)-3-Isopropylmalate + NAD+ <=> (2S)-2-Isopropyl-3-oxosuccinate + NADH + H+ (R04426, EC 1.1.1.85). Catalysed by 3-isopropylmalate dehydrogenase: ET475_14660. Then: 4-Methyl-2-oxopentanoate + CO2 <=> (2S)-2-Isopropyl-3-oxosuccinate (R01652). Non-enzymatic.

Reaction sequence 31
(1) D-Glucose 1-phosphate <=> dTDP-glucose. dTTP + D-Glucose 1-phosphate <=> Diphosphate + dTDP-glucose (R02328, EC 2.7.7.24). Catalysed by glucose-1-phosphate thymidylyltransferase: rfbA (ET475_11795).
(2) dTDP-glucose <=> dTDP-4-oxo-6-deoxy-D-glucose. dTDP-glucose <=> dTDP-4-oxo-6-deoxy-D-glucose + H2O (R06513, EC 4.2.1.46). Catalysed by dTDP-glucose 4,6-dehydratase: rfbB (ET475_11790).
(3) dTDP-4-oxo-6-deoxy-D-glucose <=> dTDP-4-dehydro-beta-L-rhamnose (R06514, EC 5.1.3.13). Catalysed by dTDP-4-dehydrorhamnose 3,5-epimerase/reductase: rfbD (ET475_11785).
(4) dTDP-4-dehydro-beta-L-rhamnose <=> dTDP-L-rhamnose. dTDP-L-rhamnose + NADP+ <=> dTDP-4-dehydro-beta-L-rhamnose + NADPH + H+ (R02777, EC 1.1.1.133). Catalysed by dTDP-4-dehydrorhamnose 3,5-epimerase/reductase: rfbD.

Reaction sequence 32 (genes listed for only part of it)
(1) D-Glucose 1-phosphate <=> UDP-glucose. Reaction R00289 (galU), as in step 3 of reaction sequence 27.
(2) UDP-glucose <=> Amylose. UDP-glucose + Amylose <=> UDP + Amylose (R00292, EC 2.4.1.11). Catalysed by glycogen synthase: ET475_08175.
(3) From the substrate of step 1: D-Glucose 1-phosphate <=> ADP-glucose. ATP + D-Glucose 1-phosphate <=> Diphosphate + ADP-glucose (R00948, EC 2.7.7.27). Catalysed by glucose-1-phosphate adenylyltransferase: glgC (ET475_17090).
(4) ADP-glucose <=> Amylose. Reaction R02421. No gene is listed for this step.
(5) Amylose <=> Starch (R02110, EC 2.4.1.18). Catalysed by 1,4-alpha-glucan branching enzyme: glgB (ET475_15070).

Reaction sequence 33
(1) Octanoyl-[acp] <=> [Lipoyl-carrier protein E2]-N6-octanoyl-L-lysine. Octanoyl-[acp] + Lipoyl-carrier protein E2 <=> [Lipoyl-carrier protein E2]-N6-octanoyl-L-lysine + Acyl-carrier protein (R12427, EC 2.3.1.181). Catalysed by lipoyl(octanoyl) transferase: lipB (ET475_14870).
(2) [Lipoyl-carrier protein E2]-N6-octanoyl-L-lysine <=> Enzyme N6-(dihydrolipoyl)lysine. [Lipoyl-carrier protein E2]-N6-octanoyl-L-lysine + [Fe-S] cluster scaffold protein carrying a [4Fe-4S]2+ cluster + 2 S-Adenosyl-L-methionine + 2 Reduced [2Fe-2S] ferredoxin + 8 H+ <=> Enzyme N6-(dihydrolipoyl)lysine + [Fe-S] cluster scaffold protein + 2 Hydrogen sulfide + 4 Fe2+ + 2 L-Methionine + 2 5'-Deoxyadenosine + 2 Oxidized [2Fe-2S] ferredoxin (R12423, EC 2.8.1.8). Catalysed by lipoyl synthase: lipA (ET475_14865).
(3) From the substrate of step 1: Octanoyl-[acp] <=> [Glycine cleavage system H]-N6-octanoyl-L-lysine. Octanoyl-[acp] + Glycine cleavage system H <=> [Glycine cleavage system H]-N6-octanoyl-L-lysine + Acyl-carrier protein (R12428, EC 2.3.1.181). Catalysed by lipoyl(octanoyl) transferase: lipB.
(4) [Glycine cleavage system H]-N6-octanoyl-L-lysine <=> Dihydrolipoylprotein. [Glycine cleavage system H]-N6-octanoyl-L-lysine + [Fe-S] cluster scaffold protein carrying a [4Fe-4S]2+ cluster + 2 S-Adenosyl-L-methionine + 2 Reduced [2Fe-2S] ferredoxin + 8 H+ <=> Dihydrolipoylprotein + [Fe-S] cluster scaffold protein + 2 Hydrogen sulfide + 4 Fe2+ + 2 L-Methionine + 2 5'-Deoxyadenosine + 2 Oxidized [2Fe-2S] ferredoxin (R12424, EC 2.8.1.8). Catalysed by lipoyl synthase: lipA.

Reaction sequence 34
(1) 5-(2-Hydroxyethyl)-4-methylthiazole <=> 4-Methyl-5-(2-phosphooxyethyl)thiazole. ATP + 5-(2-Hydroxyethyl)-4-methylthiazole <=> ADP + 4-Methyl-5-(2-phosphooxyethyl)thiazole (R04448, EC 2.7.1.50). Catalysed by hydroxyethylthiazole kinase: ET475_12595.
(2) New starting compound: 4-Amino-5-hydroxymethyl-2-methylpyrimidine <=> 4-Amino-2-methyl-5-(phosphooxymethyl)pyrimidine. ATP + 4-Amino-5-hydroxymethyl-2-methylpyrimidine <=> ADP + 4-Amino-2-methyl-5-(phosphooxymethyl)pyrimidine (R03471, EC 2.7.1.49). Catalysed by hydroxymethylpyrimidine/phosphomethylpyrimidine kinase: ET475_12585.
(3) 4-Amino-2-methyl-5-(phosphooxymethyl)pyrimidine <=> 4-Amino-5-hydroxymethyl-2-methylpyrimidine diphosphate. ATP + 4-Amino-2-methyl-5-(phosphooxymethyl)pyrimidine <=> ADP + 4-Amino-5-hydroxymethyl-2-methylpyrimidine diphosphate (R04509, EC 2.7.4.7). Catalysed by hydroxymethylpyrimidine/phosphomethylpyrimidine kinase: ET475_12585.
(4) 4-Amino-5-hydroxymethyl-2-methylpyrimidine diphosphate + 4-Methyl-5-(2-phosphooxyethyl)thiazole <=> Thiamin monophosphate. 4-Amino-5-hydroxymethyl-2-methylpyrimidine diphosphate + 4-Methyl-5-(2-phosphooxyethyl)thiazole <=> Diphosphate + Thiamin monophosphate (R03223, EC 2.5.1.3). Catalysed by thiamine-phosphate pyrophosphorylase: thiE (ET475_12590).

Reaction sequence 35
(1) 3-Phospho-D-glycerate <=> 3-Phosphonooxypyruvate. 3-Phospho-D-glycerate + NAD+ <=> 3-Phosphonooxypyruvate + NADH + H+ (R01513, EC 1.1.1.95). Catalysed by D-3-phosphoglycerate dehydrogenase / 2-oxoglutarate reductase: ET475_14645.
(2) 3-Phosphonooxypyruvate <=> O-Phospho-L-serine. O-Phospho-L-serine + 2-Oxoglutarate <=> 3-Phosphonooxypyruvate + L-Glutamate (R04173, EC 2.6.1.52). Catalysed by phosphoserine aminotransferase: ET475_01075.
(3) O-Phospho-L-serine <=> L-Serine. O-Phospho-L-serine + H2O <=> L-Serine + Orthophosphate (R00582, EC 3.1.3.3). Catalysed by phosphoserine phosphatase: serB (ET475_17095).

Reaction sequence 36
(1) Dimethylallyl diphosphate + Isopentenyl diphosphate <=> Geranyl diphosphate. Dimethylallyl diphosphate + Isopentenyl diphosphate <=> Diphosphate + Geranyl diphosphate (R01658, EC 2.5.1.1). Catalysed by geranylgeranyl diphosphate synthase, type I: ET475_17575.
(2) Geranyl diphosphate + Isopentenyl diphosphate <=> trans,trans-Farnesyl diphosphate. Geranyl diphosphate + Isopentenyl diphosphate <=> Diphosphate + trans,trans-Farnesyl diphosphate (R02003, EC 2.5.1.10). Catalysed by geranylgeranyl diphosphate synthase, type I: ET475_17575.
(3) trans,trans-Farnesyl diphosphate + Isopentenyl diphosphate <=> Geranylgeranyl diphosphate. trans,trans-Farnesyl diphosphate + Isopentenyl diphosphate <=> Diphosphate + Geranylgeranyl diphosphate (R02061, EC 2.5.1.29). Catalysed by geranylgeranyl diphosphate synthase, type I: ET475_17575.

Reaction sequence 37
(1) L-Glutamate <=> L-Glutamyl 5-phosphate. ATP + L-Glutamate <=> ADP + L-Glutamyl 5-phosphate (R00239, EC 2.7.2.11). Catalysed by glutamate 5-kinase: proB (ET475_16620).
(2) L-Glutamyl 5-phosphate <=> L-Glutamate 5-semialdehyde. L-Glutamate 5-semialdehyde + Orthophosphate + NADP+ <=> L-Glutamyl 5-phosphate + NADPH + H+ (R03313, EC 1.2.1.41). Catalysed by glutamate-5-semialdehyde dehydrogenase: ET475_16615.
(3) L-Glutamate 5-semialdehyde <=> (S)-1-Pyrroline-5-carboxylate. L-Glutamate 5-semialdehyde <=> (S)-1-Pyrroline-5-carboxylate + H2O (R03314). Non-enzymatic.
(4) (S)-1-Pyrroline-5-carboxylate <=> L-Proline. L-Proline + NADP+ <=> (S)-1-Pyrroline-5-carboxylate + NADPH + H+ (R01251, EC 1.5.1.2). Catalysed by pyrroline-5-carboxylate reductase: ET475_10585.

Reaction sequence 38
(1) Nitrate <=> Nitrite. Nitrite + Acceptor + H2O <=> Nitrate + Reduced acceptor (R00798, EC 1.7.99.-). Catalysed by nitrate reductase / nitrite oxidoreductase, alpha subunit: ET475_11525; nitrate reductase / nitrite oxidoreductase, beta subunit: narH (ET475_11520); nitrate reductase gamma subunit: narI (ET475_11510). Alternatively: Nitrate + Hydroquinone <=> Nitrite + Quinone + H2O (R09497, EC 1.7.5.1). Catalysed by nitrate reductase / nitrite oxidoreductase, alpha subunit: ET475_11525; nitrate reductase / nitrite oxidoreductase, beta subunit: narH; nitrate reductase gamma subunit: narI.
(2) Nitrite <=> Ammonia. Ammonia + 3 NAD+ + 2 H2O <=> Nitrite + 3 NADH + 3 H+ (R00787, EC 1.7.1.15). Catalysed by nitrite reductase (NADH) large subunit: ET475_14930; nitrite reductase (NADH) small subunit: nirD (ET475_14925).

Reaction sequence 39
(1) D-Fructose 6-phosphate <=> D-Mannose 6-phosphate. D-Mannose 6-phosphate <=> D-Fructose 6-phosphate (R00772, EC 5.3.1.8). Catalysed by mannose-6-phosphate isomerase: manA (ET475_09070).
(2) D-Mannose 6-phosphate <=> D-Mannose 1-phosphate (R01818, EC 5.4.2.8). Catalysed by phosphomannomutase: ET475_11675.
(3) D-Mannose 1-phosphate <=> GDP-mannose. GTP + D-Mannose 1-phosphate <=> Diphosphate + GDP-mannose (R00885, EC 2.7.7.13). Catalysed by mannose-1-phosphate guanylyltransferase: ET475_01655.

Reaction sequence 40
(1) L-Serine <=> O-Acetyl-L-serine. L-Serine + Acetyl-CoA <=> O-Acetyl-L-serine + CoA (R00586, EC 2.3.1.30). Catalysed by serine O-acetyltransferase: cysE (ET475_12500).
(2) O-Acetyl-L-serine + Hydrogen sulfide <=> L-Cysteine. O-Acetyl-L-serine + Hydrogen sulfide <=> L-Cysteine + Acetate (R00897, EC 2.5.1.47). Catalysed by cysteine synthase: ET475_06480, cysK (ET475_12505).

Reaction sequence 41
(1) Acetyl-CoA <=> Acetyl phosphate. Acetyl-CoA + Orthophosphate <=> CoA + Acetyl phosphate (R00230, EC 2.3.1.8). Catalysed by phosphate acetyltransferase: ET475_01530.
(2) Acetyl phosphate <=> Acetate. ATP + Acetate <=> ADP + Acetyl phosphate (R00315, EC 2.7.2.1). Catalysed by acetate kinase: ET475_01525.

Reaction sequence 42
(1) L-Proline <=> (S)-1-Pyrroline-5-carboxylate. L-Proline + Quinone <=> (S)-1-Pyrroline-5-carboxylate + Hydroquinone (R01253, EC 1.5.5.2). Catalysed by RHH-type transcriptional regulator, proline utilization regulon repressor / proline dehydrogenase / delta 1-pyrroline-5-carboxylate dehydrogenase: ET475_03385.
(2) (S)-1-Pyrroline-5-carboxylate <=> L-Glutamate 5-semialdehyde. L-Glutamate 5-semialdehyde <=> (S)-1-Pyrroline-5-carboxylate + H2O (R03314). Non-enzymatic.
(3) L-Glutamate 5-semialdehyde <=> L-Glutamate. L-Glutamate 5-semialdehyde + NADP+ + H2O <=> L-Glutamate + NADPH + H+ (R13148, EC 1.2.1.88). Catalysed by RHH-type transcriptional regulator, proline utilization regulon repressor / proline dehydrogenase / delta 1-pyrroline-5-carboxylate dehydrogenase: ET475_03385.

Reaction sequence 43 (genes listed for only part of it)
(1) GTP <=> Formamidopyrimidine nucleoside triphosphate. GTP + H2O <=> Formamidopyrimidine nucleoside triphosphate (R00428, EC 3.5.4.16). Catalysed by GTP cyclohydrolase IA: ET475_08425.
(2) Formamidopyrimidine nucleoside triphosphate <=> 2,5-Diaminopyrimidine nucleoside triphosphate. Formamidopyrimidine nucleoside triphosphate + H2O <=> 2,5-Diaminopyrimidine nucleoside triphosphate + Formate (R05046, EC 3.5.4.16). Catalysed by GTP cyclohydrolase IA: ET475_08425.
(3) 2,5-Diaminopyrimidine nucleoside triphosphate <=> 2,5-Diamino-6-(5'-triphosphoryl-3',4'-trihydroxy-2'-oxopentyl)-amino-4-oxopyrimidine (R05048, EC 3.5.4.16). Catalysed by GTP cyclohydrolase IA: ET475_08425.
(4) 2,5-Diamino-6-(5'-triphosphoryl-3',4'-trihydroxy-2'-oxopentyl)-amino-4-oxopyrimidine <=> 7,8-Dihydroneopterin 3'-triphosphate. 7,8-Dihydroneopterin 3'-triphosphate + H2O <=> 2,5-Diamino-6-(5'-triphosphoryl-3',4'-trihydroxy-2'-oxopentyl)-amino-4-oxopyrimidine (R04639, EC 3.5.4.16). Catalysed by GTP cyclohydrolase IA: ET475_08425.
(5) 7,8-Dihydroneopterin 3'-triphosphate <=> Dihydroneopterin phosphate. Reaction R04638. No gene is listed for this step.
(6) Dihydroneopterin phosphate <=> 7,8-Dihydroneopterin. Reaction R04621. No gene is listed for this step.

This pathway is Metabolic pathways - Microbacterium protaetiae.
KEGG pathway mprt01100
